A KEGG organism pathway
Organism: Daphnia pulicaria (Eukaryotes > Animals > other Arthropods > Crustaceans)
The steps and any description are KEGG's general ones. This genome's genes are matched to them by orthology.

Reaction sequence 1
Step 1: beta-D-Glucose 6-phosphate <=> D-Glucono-1,5-lactone 6-phosphate. beta-D-Glucose 6-phosphate + NADP+ <=> D-Glucono-1,5-lactone 6-phosphate + NADPH + H+ (R02736, EC 1.1.1.363, 1.1.1.49). Catalysed by glucose-6-phosphate 1-dehydrogenase: Zw (124316252). Alternatively: beta-D-Glucose 6-phosphate + NAD+ <=> D-Glucono-1,5-lactone 6-phosphate + NADH + H+ (R10907, EC 1.1.1.363). Catalysed by glucose-6-phosphate 1-dehydrogenase: Zw.
Step 2: D-Glucono-1,5-lactone 6-phosphate <=> 6-Phospho-D-gluconate. D-Glucono-1,5-lactone 6-phosphate + H2O <=> 6-Phospho-D-gluconate (R02035, EC 3.1.1.31). Catalysed by 6-phosphogluconolactonase: 124326432.
Step 3: 6-Phospho-D-gluconate <=> D-Ribulose 5-phosphate. 6-Phospho-D-gluconate + NADP+ <=> D-Ribulose 5-phosphate + CO2 + NADPH + H+ (R01528, EC 1.1.1.44). Catalysed by 6-phosphogluconate dehydrogenase: Pgd (124311144), 124343438. Alternatively: 6-Phospho-D-gluconate + NAD+ <=> D-Ribulose 5-phosphate + CO2 + NADH + H+ (R10221, EC 1.1.1.343). Catalysed by 6-phosphogluconate dehydrogenase: Pgd, 124343438.
Step 4: D-Ribulose 5-phosphate <=> D-Xylulose 5-phosphate (R01529, EC 5.1.3.1). Catalysed by ribulose-phosphate 3-epimerase: Rpe (124311387).
Step 5: From the product of step 3: D-Ribulose 5-phosphate <=> D-Ribose 5-phosphate. D-Ribose 5-phosphate <=> D-Ribulose 5-phosphate (R01056, EC 5.3.1.6). Catalysed by ribose 5-phosphate isomerase A: Rpi (124350731).
Step 6: D-Ribose 5-phosphate + D-Xylulose 5-phosphate <=> Sedoheptulose 7-phosphate + D-Glyceraldehyde 3-phosphate. Sedoheptulose 7-phosphate + D-Glyceraldehyde 3-phosphate <=> D-Ribose 5-phosphate + D-Xylulose 5-phosphate (R01641, EC 2.2.1.1). Catalysed by transketolase: 124315205.
Step 7: Sedoheptulose 7-phosphate + D-Glyceraldehyde 3-phosphate <=> D-Erythrose 4-phosphate + D-Fructose 6-phosphate (R08575, EC 2.2.1.2). Catalysed by transaldolase: Taldo (124313925).
Step 8: D-Erythrose 4-phosphate + D-Xylulose 5-phosphate <=> D-Fructose 6-phosphate + D-Glyceraldehyde 3-phosphate. D-Fructose 6-phosphate + D-Glyceraldehyde 3-phosphate <=> D-Erythrose 4-phosphate + D-Xylulose 5-phosphate (R01067, EC 2.2.1.1). Catalysed by transketolase: 124315205.
Step 9: D-Fructose 6-phosphate <=> alpha-D-Glucose 6-phosphate. alpha-D-Glucose 6-phosphate <=> D-Fructose 6-phosphate (R13199, EC 5.3.1.9). Catalysed by glucose-6-phosphate isomerase: Pgi (124316213), 124320556.
Step 10: alpha-D-Glucose 6-phosphate <=> beta-D-Glucose 6-phosphate (R02739, EC 5.1.3.15, 5.3.1.9). Catalysed by glucose-6-phosphate 1-epimerase: 124349917; glucose-6-phosphate isomerase: Pgi, 124320556.

Reaction sequence 2 (genes listed for only part of it)
Step 1: CO2 + D-Ribulose 1,5-bisphosphate <=> 3-Phospho-D-glycerate. Reaction R00024. No gene is listed for this step.
Step 2: 3-Phospho-D-glycerate <=> 3-Phospho-D-glyceroyl phosphate. ATP + 3-Phospho-D-glycerate <=> ADP + 3-Phospho-D-glyceroyl phosphate (R01512, EC 2.7.2.3). Catalysed by phosphoglycerate kinase: Pgk (124344427).
Step 3: 3-Phospho-D-glyceroyl phosphate <=> D-Glyceraldehyde 3-phosphate. D-Glyceraldehyde 3-phosphate + Orthophosphate + NAD+ <=> 3-Phospho-D-glyceroyl phosphate + NADH + H+ (R01061, EC 1.2.1.12). Catalysed by glyceraldehyde 3-phosphate dehydrogenase (phosphorylating): 124344196.
Step 4: D-Glyceraldehyde 3-phosphate <=> Glycerone phosphate (R01015, EC 5.3.1.1). Catalysed by triosephosphate isomerase (TIM): Tpi (124328417).
Step 5: D-Glyceraldehyde 3-phosphate + Glycerone phosphate <=> D-Fructose 1,6-bisphosphate. D-Fructose 1,6-bisphosphate <=> Glycerone phosphate + D-Glyceraldehyde 3-phosphate (R01068, EC 4.1.2.13). Catalysed by fructose-bisphosphate aldolase, class I: Ald1 (124342757).
Step 6: D-Fructose 1,6-bisphosphate <=> D-Fructose 6-phosphate. D-Fructose 1,6-bisphosphate + H2O <=> D-Fructose 6-phosphate + Orthophosphate (R00762, EC 3.1.3.11). Catalysed by fructose-1,6-bisphosphatase I: fbp (124329321).
Step 7: D-Fructose 6-phosphate + D-Glyceraldehyde 3-phosphate <=> D-Erythrose 4-phosphate + D-Xylulose 5-phosphate. Reaction R01067 (124315205), as in step 8 of reaction sequence 1.
Step 8: D-Erythrose 4-phosphate + Glycerone phosphate <=> Sedoheptulose 1,7-bisphosphate. Sedoheptulose 1,7-bisphosphate <=> Glycerone phosphate + D-Erythrose 4-phosphate (R01829, EC 4.1.2.13). Catalysed by fructose-bisphosphate aldolase, class I: Ald1.
Step 9: From the product of step 7: D-Erythrose 4-phosphate + D-Fructose 6-phosphate <=> Sedoheptulose 7-phosphate + D-Glyceraldehyde 3-phosphate. Reaction R08575 (Taldo), as in step 7 of reaction sequence 1.
Step 10: From the product of step 8: Sedoheptulose 1,7-bisphosphate <=> Sedoheptulose 7-phosphate. Reaction R01845. No gene is listed for this step.
Step 11: Sedoheptulose 7-phosphate + D-Glyceraldehyde 3-phosphate <=> D-Ribose 5-phosphate + D-Xylulose 5-phosphate. Reaction R01641 (124315205), as in step 6 of reaction sequence 1.
Step 12: D-Ribose 5-phosphate <=> D-Ribulose 5-phosphate. Reaction R01056 (Rpi), as in step 5 of reaction sequence 1.
Step 13: From the product of step 11: D-Xylulose 5-phosphate <=> D-Ribulose 5-phosphate. Reaction R01529 (Rpe), as in step 4 of reaction sequence 1.
Step 14: D-Ribulose 5-phosphate <=> D-Ribulose 1,5-bisphosphate. Reaction R01523. No gene is listed for this step.

Further reactions
  Acetyl-CoA <=> Malonyl-CoA. ATP + Acetyl-CoA + HCO3- <=> ADP + Orthophosphate + Malonyl-CoA (R00742, EC 6.4.1.2). Catalysed by acetyl-CoA carboxylase / biotin carboxylase 1: ACC (124329232).
  3-Hydroxypropionyl-CoA <=> Propenoyl-CoA. 3-Hydroxypropionyl-CoA <=> Propenoyl-CoA + H2O (R03045, EC 4.2.1.17). Catalysed by enoyl-CoA hydratase: 124326408; enoyl-CoA hydratase / long-chain 3-hydroxyacyl-CoA dehydrogenase: Mtpalpha (124338640).
  Propanoyl-CoA <=> (S)-Methylmalonyl-CoA. ATP + Propanoyl-CoA + HCO3- <=> ADP + Orthophosphate + (S)-Methylmalonyl-CoA (R01859, EC 6.4.1.3). Catalysed by propionyl-CoA carboxylase alpha subunit: 124329046; propionyl-CoA carboxylase beta subunit: 124327640.
  (S)-Methylmalonyl-CoA <=> (R)-Methylmalonyl-CoA. (R)-Methylmalonyl-CoA <=> (S)-Methylmalonyl-CoA (R02765, EC 5.1.99.1). Catalysed by methylmalonyl-CoA/ethylmalonyl-CoA epimerase: 124341388.
  (R)-Methylmalonyl-CoA <=> Succinyl-CoA (R00833, EC 5.4.99.2). Catalysed by methylmalonyl-CoA mutase: 124348887.
  Succinate <=> Fumarate. Quinone + Succinate <=> Hydroquinone + Fumarate (R02164, EC 1.3.5.1). Catalysed by succinate dehydrogenase (ubiquinone) flavoprotein subunit: SdhA (124336133); succinate dehydrogenase (ubiquinone) iron-sulfur subunit: SdhB (124342804); succinate dehydrogenase (ubiquinone) cytochrome b560 subunit: 124311451, 124343072; succinate dehydrogenase (ubiquinone) membrane anchor subunit: SdhD (124337985).
  Fumarate <=> (S)-Malate. (S)-Malate <=> Fumarate + H2O (R01082, EC 4.2.1.2). Catalysed by fumarate hydratase, class II: 124341033.
  Crotonoyl-CoA <=> (S)-3-Hydroxybutanoyl-CoA. (S)-3-Hydroxybutanoyl-CoA <=> Crotonoyl-CoA + H2O (R03026, EC 4.2.1.17). Catalysed by enoyl-CoA hydratase: 124326408; enoyl-CoA hydratase / long-chain 3-hydroxyacyl-CoA dehydrogenase: Mtpalpha.
  (S)-3-Hydroxybutanoyl-CoA <=> Acetoacetyl-CoA. (S)-3-Hydroxybutanoyl-CoA + NAD+ <=> Acetoacetyl-CoA + NADH + H+ (R01975, EC 1.1.1.35). Catalysed by 3-hydroxyacyl-CoA dehydrogenase: 124336826.
  Acetoacetyl-CoA <=> Acetyl-CoA. 2 Acetyl-CoA <=> CoA + Acetoacetyl-CoA (R00238, EC 2.3.1.9). Catalysed by acetyl-CoA C-acetyltransferase: Acat2 (124315368), Acat1 (124334790).
  Pyruvate <=> Oxaloacetate. ATP + Pyruvate + HCO3- <=> ADP + Orthophosphate + Oxaloacetate (R00344, EC 6.4.1.1). Catalysed by pyruvate carboxylase: 124328489, 124340486.
  Oxaloacetate <=> (S)-Malate. (S)-Malate + NAD+ <=> Oxaloacetate + NADH + H+ (R00342, EC 1.1.1.37). Catalysed by malate dehydrogenase: Mdh1 (124311992); malate dehydrogenase: Mdh2 (124336324).
  2-Oxoglutarate <=> Isocitrate. Isocitrate + NADP+ <=> 2-Oxoglutarate + CO2 + NADPH + H+ (R00267, EC 1.1.1.42). Catalysed by isocitrate dehydrogenase: 124311183, Idh (124344178).
  Isocitrate <=> cis-Aconitate. Isocitrate <=> cis-Aconitate + H2O (R01900, EC 4.2.1.3). Catalysed by aconitate hydratase: 124314013, 124330346, 124342587.
  cis-Aconitate <=> Citrate. Citrate <=> cis-Aconitate + H2O (R01325, EC 4.2.1.3). Catalysed by aconitate hydratase: 124314013, 124330346, 124342587.
  Citrate <=> Acetyl-CoA. ATP + Citrate + CoA <=> ADP + Orthophosphate + Acetyl-CoA + Oxaloacetate (R00352, EC 2.3.3.8). Catalysed by ATP citrate (pro-S)-lyase: ATPCL (124341895).
  (2S)-Ethylmalonyl-CoA <=> (2R)-Ethylmalonyl-CoA (R09979, EC 5.1.99.1). Catalysed by methylmalonyl-CoA/ethylmalonyl-CoA epimerase: 124341388.
  Oxaloacetate + Acetyl-CoA <=> Citrate. Citrate + CoA <=> Acetyl-CoA + H2O + Oxaloacetate (R00351, EC 2.3.3.1). Catalysed by citrate synthase: kdn (124344362).
  Isocitrate <=> Oxalosuccinate. Isocitrate + NADP+ <=> Oxalosuccinate + NADPH + H+ (R01899, EC 1.1.1.42). Catalysed by isocitrate dehydrogenase: 124311183, Idh.
  Oxalosuccinate <=> 2-Oxoglutarate. Oxalosuccinate <=> 2-Oxoglutarate + CO2 (R00268, EC 1.1.1.42). Catalysed by isocitrate dehydrogenase: 124311183, Idh.
  2-Oxoglutarate <=> L-Glutamate. L-Glutamate + NADP+ + H2O <=> 2-Oxoglutarate + Ammonia + NADPH + H+ (R00248, EC 1.4.1.3). Catalysed by glutamate dehydrogenase (NAD(P)+): Gdh (124348941).
  Glutaryl-CoA <=> Crotonoyl-CoA. Glutaryl-CoA + Electron-transferring flavoprotein <=> Crotonoyl-CoA + Reduced electron-transferring flavoprotein + CO2 (R02488, EC 1.3.8.6). Catalysed by glutaryl-CoA dehydrogenase: 124315339.
  L-2-Aminoadipate <=> 2-Oxoadipate. L-2-Aminoadipate + 2-Oxoglutarate <=> 2-Oxoadipate + L-Glutamate (R01939, EC 2.6.1.39). Catalysed by kynurenine/2-aminoadipate aminotransferase: 124343261.
  Glycine <=> L-Serine. 5,10-Methylenetetrahydrofolate + Glycine + H2O <=> Tetrahydrofolate + L-Serine (R00945, EC 2.1.2.1). Catalysed by glycine hydroxymethyltransferase: 124335854, Shmt (124338048).
  L-Serine <=> Hydroxypyruvate. L-Serine + Glyoxylate <=> Hydroxypyruvate + Glycine (R00588, EC 2.6.1.45). Catalysed by alanine-glyoxylate transaminase / serine-glyoxylate transaminase / serine-pyruvate transaminase: Agxt (124341773).
  Hydroxypyruvate <=> D-Glycerate. D-Glycerate + NAD+ <=> Hydroxypyruvate + NADH + H+ (R01388, EC 1.1.1.81). Catalysed by glyoxylate/hydroxypyruvate reductase: 124337074.
  D-Glycerate <=> 2-Phospho-D-glycerate. D-Glycerate + ATP <=> 2-Phospho-D-glycerate + ADP (R08572, EC 2.7.1.165). Catalysed by glycerate 2-kinase: 124315335.
  2-Phospho-D-glycerate <=> Phosphoenolpyruvate. 2-Phospho-D-glycerate <=> Phosphoenolpyruvate + H2O (R00658, EC 4.2.1.11). Catalysed by enolase 1/2/3: Eno (124311192).
  5-Carboxy-2-pentenoyl-CoA <=> (3S)-3-Hydroxyadipyl-CoA. 5-Carboxy-2-pentenoyl-CoA + H2O <=> (3S)-3-Hydroxyadipyl-CoA (R06942, EC 4.2.1.17). Catalysed by enoyl-CoA hydratase: 124326408; enoyl-CoA hydratase / long-chain 3-hydroxyacyl-CoA dehydrogenase: Mtpalpha.
  (3S)-3-Hydroxyadipyl-CoA <=> 3-Oxoadipyl-CoA. (3S)-3-Hydroxyadipyl-CoA + NAD+ <=> 3-Oxoadipyl-CoA + NADH + H+ (R06941, EC 1.1.1.35). Catalysed by 3-hydroxyacyl-CoA dehydrogenase: 124336826.
  Oxaloacetate <=> L-Aspartate. L-Aspartate + 2-Oxoglutarate <=> Oxaloacetate + L-Glutamate (R00355, EC 2.6.1.1). Catalysed by aspartate aminotransferase, cytoplasmic: Got1 (124341700); aspartate aminotransferase, mitochondrial: Got2 (124336241).
  Pyruvate <=> L-Alanine. L-Alanine + 2-Oxoglutarate <=> Pyruvate + L-Glutamate (R00258, EC 2.6.1.2). Catalysed by alanine transaminase: 124344138.
  Acetate <=> Acetyl-CoA. ATP + Acetate + CoA <=> AMP + Diphosphate + Acetyl-CoA (R00235, EC 6.2.1.1). Catalysed by acetyl-CoA synthetase: 124311025, 124336114.
  Formate + Tetrahydrofolate <=> 10-Formyltetrahydrofolate. Tetrahydrofolate + Formate + ATP <=> ADP + Orthophosphate + 10-Formyltetrahydrofolate (R00943, EC 6.3.4.3). Catalysed by methylenetetrahydrofolate dehydrogenase (NADP+) / methenyltetrahydrofolate cyclohydrolase / formyltetrahydrofolate synthetase: pug (124343456).
  10-Formyltetrahydrofolate <=> 5,10-Methenyltetrahydrofolate. 5,10-Methenyltetrahydrofolate + H2O <=> 10-Formyltetrahydrofolate + H+ (R01655, EC 3.5.4.9). Catalysed by methylenetetrahydrofolate dehydrogenase (NADP+) / methenyltetrahydrofolate cyclohydrolase / formyltetrahydrofolate synthetase: pug.
  5,10-Methenyltetrahydrofolate <=> 5,10-Methylenetetrahydrofolate. 5,10-Methylenetetrahydrofolate + NADP+ <=> 5,10-Methenyltetrahydrofolate + NADPH (R01220, EC 1.5.1.5). Catalysed by methylenetetrahydrofolate dehydrogenase (NADP+) / methenyltetrahydrofolate cyclohydrolase / formyltetrahydrofolate synthetase: pug.
  (2R)-3-Sulfolactate <=> 3-Sulfopyruvate. (2R)-3-Sulfolactate + NAD+ <=> 3-Sulfopyruvate + NADH + H+ (R07136, EC 1.1.1.37). Catalysed by malate dehydrogenase: Mdh1; malate dehydrogenase: Mdh2.
  3-Oxopropanoate <=> Acetyl-CoA. 3-Oxopropanoate + CoA + NAD+ <=> Acetyl-CoA + CO2 + NADH + H+ (R00705, EC 1.2.1.18, 1.2.1.27). Catalysed by malonate-semialdehyde dehydrogenase (acetylating) / methylmalonate-semialdehyde dehydrogenase: 124314699.
  3-Oxopropanoate <=> Acetyl-CoA. 3-Oxopropanoate + CoA + NADP+ <=> Acetyl-CoA + CO2 + NADPH + H+ (R00706, EC 1.2.1.18). Catalysed by malonate-semialdehyde dehydrogenase (acetylating) / methylmalonate-semialdehyde dehydrogenase: 124314699.
  Glycerone <=> Glycerone phosphate. ATP + Glycerone <=> ADP + Glycerone phosphate (R01011, EC 2.7.1.29). Catalysed by triose/dihydroxyacetone kinase / FAD-AMP lyase (cyclizing): 124316203, 124316209.
  D-Fructose 6-phosphate <=> D-Fructose 1,6-bisphosphate. ATP + D-Fructose 6-phosphate <=> ADP + D-Fructose 1,6-bisphosphate (R00756, EC 2.7.1.11). Catalysed by 6-phosphofructokinase 1: Pfk (124348878).
  (S)-Malate <=> Pyruvate + CO2. (S)-Malate + NADP+ <=> Pyruvate + CO2 + NADPH + H+ (R00216, EC 1.1.1.40). Catalysed by malate dehydrogenase (oxaloacetate-decarboxylating)(NADP+): 124336136.
  Sulfate <=> Adenylyl sulfate. ATP + Sulfate <=> Diphosphate + Adenylyl sulfate (R00529, EC 2.7.7.4). Catalysed by 3'-phosphoadenosine 5'-phosphosulfate synthase: 124314376, 124314377, 124322982.
  Adenylyl sulfate <=> 3'-Phosphoadenylyl sulfate. ATP + Adenylyl sulfate <=> ADP + 3'-Phosphoadenylyl sulfate (R00509, EC 2.7.1.25). Catalysed by 3'-phosphoadenosine 5'-phosphosulfate synthase: 124314376, 124314377, 124322982.
  Acetaldehyde <=> Acetate. Acetaldehyde + NAD+ + H2O <=> Acetate + NADH + H+ (R00710, EC 1.2.1.3). Catalysed by aldehyde dehydrogenase (NAD+): 124326146, Aldh (124341025), 124348656, 124349347; aldehyde dehydrogenase family 9 member A1: 124344155; aldehyde dehydrogenase family 7 member A1: Aldh7A1 (124315031).
  Acetaldehyde <=> Acetate. Acetaldehyde + NADP+ + H2O <=> Acetate + NADPH + H+ (R00711, EC 1.2.1.5). Catalysed by aldehyde dehydrogenase (NAD(P)+): Aldh-III (124341936).
  Glycolate <=> Glyoxylate. Glycolate + NADP+ <=> Glyoxylate + NADPH + H+ (R00465, EC 1.1.1.79). Catalysed by glyoxylate/hydroxypyruvate reductase: 124337074.
  Glycolate <=> Glyoxylate. Glycolate + Oxygen <=> Glyoxylate + Hydrogen peroxide (R00475, EC 1.1.3.15). Catalysed by (S)-2-hydroxy-acid oxidase: 124314757, 124315425.
  Succinate <=> Succinyl-CoA. ITP + Succinate + CoA <=> IDP + Orthophosphate + Succinyl-CoA (R00727, EC 6.2.1.4). Catalysed by succinyl-CoA synthetase alpha subunit: 124326356; succinyl-CoA synthetase beta subunit: ScsbetaA (124321007), ScsbetaG (124349007).
  Fumarate + Acetoacetate <=> 4-Fumarylacetoacetate. Acetoacetate + Fumarate <=> 4-Fumarylacetoacetate + H2O (R01364, EC 3.7.1.2). Catalysed by fumarylacetoacetase: Faa (124329118).
  Pyruvate <=> Phosphoenolpyruvate. ATP + Pyruvate <=> ADP + Phosphoenolpyruvate (R00200, EC 2.7.1.40). Catalysed by pyruvate kinase: 124314077.
  Pyruvate <=> Acetyl-CoA. Pyruvate + CoA + NAD+ <=> Acetyl-CoA + CO2 + NADH + H+ (R00209, EC 1.2.1.104). Catalysed by pyruvate dehydrogenase E1 component subunit alpha: 124336270; pyruvate dehydrogenase E1 component subunit beta: Pdhb (124337072); dihydrolipoyl dehydrogenase: 124312684; pyruvate dehydrogenase E2 component (dihydrolipoyllysine-residue acetyltransferase): muc (124341043).
  Succinate semialdehyde <=> Succinate. Succinate semialdehyde + NAD+ + H2O <=> Succinate + NADH + H+ (R00713, EC 1.2.1.24). Catalysed by succinate-semialdehyde dehydrogenase: 124337015.
  Oxaloacetate <=> Phosphoenolpyruvate. GTP + Oxaloacetate <=> GDP + Phosphoenolpyruvate + CO2 (R00431, EC 4.1.1.32). Catalysed by phosphoenolpyruvate carboxykinase (GTP): 124312517, 124312957, 124321002.
  Oxaloacetate <=> Phosphoenolpyruvate. ITP + Oxaloacetate <=> IDP + Phosphoenolpyruvate + CO2 (R00726, EC 4.1.1.32). Catalysed by phosphoenolpyruvate carboxykinase (GTP): 124312517, 124312957, 124321002.
  L-Glutamate <=> L-Glutamine. 2 L-Glutamate + NAD+ <=> L-Glutamine + 2-Oxoglutarate + NADH + H+ (R00093, EC 1.4.1.14). Catalysed by glutamate synthase (NADH): 124316122.
  L-Glutamate <=> 2-Oxoglutarate. L-Glutamate + NAD+ + H2O <=> 2-Oxoglutarate + Ammonia + NADH + H+ (R00243, EC 1.4.1.3). Catalysed by glutamate dehydrogenase (NAD(P)+): Gdh.
  2-Oxoglutarate <=> Succinyl-CoA. 2-Oxoglutarate + CoA + NAD+ <=> Succinyl-CoA + CO2 + NADH + H+ (R08549, EC 1.2.1.105). Catalysed by 2-oxoglutarate dehydrogenase E1 component: Nc73EF (124336697); dihydrolipoyl dehydrogenase: 124312684; 2-oxoglutarate dehydrogenase E2 component (dihydrolipoamide succinyltransferase): 124328405.
  L-Glutamate <=> 4-Aminobutanoate. L-Glutamate <=> 4-Aminobutanoate + CO2 (R00261, EC 4.1.1.15). Catalysed by glutamate decarboxylase: Gad1 (124315279).
  4-Aminobutanoate <=> Succinate semialdehyde. 4-Aminobutanoate + 2-Oxoglutarate <=> Succinate semialdehyde + L-Glutamate (R01648, EC 2.6.1.19). Catalysed by 4-aminobutyrate aminotransferase / (S)-3-amino-2-methylpropionate transaminase: 124326158, 124326176, 124338245.
  L-Glutamate <=> L-Glutamyl-tRNA(Glu). tRNA(Glu) + L-Glutamate + ATP <=> L-Glutamyl-tRNA(Glu) + Diphosphate + AMP (R05578, EC 6.1.1.17). Catalysed by glutamyl-tRNA synthetase: GluRS-m (124335931); bifunctional glutamyl/prolyl-tRNA synthetase: GluProRS (124343558).
  5-Aminolevulinate <=> Porphobilinogen. 2 5-Aminolevulinate <=> Porphobilinogen + 2 H2O (R00036, EC 4.2.1.24). Catalysed by porphobilinogen synthase: 124312595.
  Porphobilinogen <=> Hydroxymethylbilane. 4 Porphobilinogen + H2O <=> Hydroxymethylbilane + 4 Ammonia (R00084, EC 2.5.1.61). Catalysed by hydroxymethylbilane synthase: l(3)02640 (124314173).
  Hydroxymethylbilane <=> Uroporphyrinogen III. Hydroxymethylbilane <=> Uroporphyrinogen III + H2O (R03165, EC 4.2.1.75). Catalysed by uroporphyrinogen-III synthase: 124327283.
  Isocitrate <=> 2-Oxoglutarate. Isocitrate + NAD+ <=> 2-Oxoglutarate + CO2 + NADH + H+ (R00709, EC 1.1.1.41). Catalysed by isocitrate dehydrogenase (NAD+): Idh3b (124326268), 124327523, Idh3a (124341181).
  3-Phospho-D-glycerate <=> 3-Phosphonooxypyruvate. 3-Phospho-D-glycerate + NAD+ <=> 3-Phosphonooxypyruvate + NADH + H+ (R01513, EC 1.1.1.95). Catalysed by D-3-phosphoglycerate dehydrogenase / 2-oxoglutarate reductase: 124341015.
  D-Ribose 5-phosphate <=> 5-Phospho-alpha-D-ribose 1-diphosphate. ATP + D-Ribose 5-phosphate <=> AMP + 5-Phospho-alpha-D-ribose 1-diphosphate (R01049, EC 2.7.6.1). Catalysed by ribose-phosphate pyrophosphokinase: Prps (124313197).
  L-2-Aminoadipate 6-semialdehyde <=> L-2-Aminoadipate. L-2-Aminoadipate 6-semialdehyde + NAD+ + H2O <=> L-2-Aminoadipate + NADH + H+ (R03102, EC 1.2.1.31). Catalysed by aldehyde dehydrogenase family 7 member A1: Aldh7A1.
  L-2-Aminoadipate 6-semialdehyde <=> L-2-Aminoadipate. L-2-Aminoadipate 6-semialdehyde + NADP+ + H2O <=> L-2-Aminoadipate + NADPH + H+ (R03103, EC 1.2.1.31). Catalysed by aldehyde dehydrogenase family 7 member A1: Aldh7A1.
  L-Serine <=> 5,10-Methylenetetrahydromethanopterin. L-Serine + 5,6,7,8-Tetrahydromethanopterin <=> 5,10-Methylenetetrahydromethanopterin + Glycine + H2O (R09099, EC 2.1.2.1). Catalysed by glycine hydroxymethyltransferase: 124335854, Shmt.
  2-Phospho-D-glycerate <=> 3-Phospho-D-glycerate (R01518, EC 5.4.2.11). Catalysed by 2,3-bisphosphoglycerate-dependent phosphoglycerate mutase: 124341276.
  alpha-D-Glucose 6-phosphate <=> beta-D-Fructose 6-phosphate (R02740, EC 5.3.1.9). Catalysed by glucose-6-phosphate isomerase: Pgi, 124320556.
  Homogentisate <=> 4-Maleylacetoacetate. Homogentisate + Oxygen <=> 4-Maleylacetoacetate (R02519, EC 1.13.11.5). Catalysed by homogentisate 1,2-dioxygenase: hgo (124347550).
  4-Maleylacetoacetate <=> 4-Fumarylacetoacetate (R03181, EC 5.2.1.2). Catalysed by maleylacetoacetate isomerase: 124336802.
  3-Fumarylpyruvate <=> Fumarate + Pyruvate. 3-Fumarylpyruvate + H2O <=> Fumarate + Pyruvate (R01085, EC 3.7.1.5). Catalysed by acylpyruvate hydrolase: 124344224.
  S-(Hydroxymethyl)glutathione <=> S-Formylglutathione. S-(Hydroxymethyl)glutathione + NAD+ <=> S-Formylglutathione + NADH + H+ (R06983, EC 1.1.1.284). Catalysed by S-(hydroxymethyl)glutathione dehydrogenase / alcohol dehydrogenase: Fdh (124315855), 124349783.
  S-Formylglutathione <=> Formate. S-Formylglutathione + H2O <=> Formate + Glutathione (R00527, EC 3.1.2.12). Catalysed by S-formylglutathione hydrolase: 124314211.
  5-Methyltetrahydrofolate <=> 5,10-Methylenetetrahydrofolate. 5-Methyltetrahydrofolate + NADP+ <=> 5,10-Methylenetetrahydrofolate + NADPH + H+ (R01224, EC 1.5.1.53). Catalysed by methylenetetrahydrofolate reductase (NADPH): 124340499.
  Xanthine <=> Urate. Xanthine + NAD+ + H2O <=> Urate + NADH + H+ (R02103, EC 1.17.1.4). Catalysed by xanthine dehydrogenase/oxidase: ry (124312636), 124335927, 124335929.
  Urate <=> 5-Hydroxyisourate. Urate + Oxygen + H2O <=> 5-Hydroxyisourate + Hydrogen peroxide (R02106, EC 1.7.3.3). Catalysed by urate oxidase: Uro (124328924).
  5-Hydroxyisourate <=> 5-Hydroxy-2-oxo-4-ureido-2,5-dihydro-1H-imidazole-5-carboxylate. 5-Hydroxyisourate + H2O <=> 5-Hydroxy-2-oxo-4-ureido-2,5-dihydro-1H-imidazole-5-carboxylate (R06601, EC 3.5.2.17). Catalysed by 5-hydroxyisourate hydrolase: 124343492.
  (S)-Allantoin <=> Allantoate. (S)-Allantoin + H2O <=> Allantoate (R02425, EC 3.5.2.5). Catalysed by allantoinase: 124327641.
  Allantoate <=> (S)-Ureidoglycolate + Urea. Allantoate + H2O <=> (S)-Ureidoglycolate + Urea (R02422, EC 3.5.3.4). Catalysed by allantoicase: 124311226.
  Ammonia <=> L-Glutamine. ATP + L-Glutamate + Ammonia <=> ADP + Orthophosphate + L-Glutamine (R00253, EC 6.3.1.2). Catalysed by glutamine synthetase: 124329147.
  1,3,7-Trimethyluric acid <=> 3,6,8-Trimethylallantoin. 1,3,7-Trimethyluric acid + Oxygen + 2 H2O <=> 3,6,8-Trimethylallantoin + CO2 + Hydrogen peroxide (R07981, EC 1.7.3.3). Catalysed by urate oxidase: Uro.
  3'-Phosphoadenylyl sulfate <=> Adenylyl sulfate. 3'-Phosphoadenylyl sulfate + H2O <=> Adenylyl sulfate + Orthophosphate (R00508, EC 3.1.3.7). Catalysed by 3'(2'), 5'-bisphosphate nucleotidase: 124315491; Golgi-resident PAP phosphatase: 124343712.
  Sulfite <=> Sulfate. Sulfite + Oxygen + H2O <=> Sulfate + Hydrogen peroxide (R00533, EC 1.8.3.1). Catalysed by sulfite oxidase: shop (124337597).
  Hydrogen sulfide <=> S-Sulfanylglutathione. Hydrogen sulfide + Glutathione + Quinone <=> S-Sulfanylglutathione + Hydroquinone (R11929, EC 1.8.5.8). Catalysed by eukaryotic sulfide quinone oxidoreductase: Sqor (124321192).
  S-Sulfanylglutathione <=> Sulfite. S-Sulfanylglutathione + Oxygen + H2O <=> Glutathione + Sulfite (R08678, EC 1.13.11.18). Catalysed by sulfur dioxygenase: 124315452, 124338666.
  Methanethiol <=> Hydrogen sulfide. Methanethiol + Oxygen + H2O <=> Hydrogen sulfide + Formaldehyde + Hydrogen peroxide (R01851, EC 1.8.3.4). Catalysed by methanethiol oxidase: 124337603.
  D-Glucose 1-phosphate <=> UDP-glucose. UTP + D-Glucose 1-phosphate <=> Diphosphate + UDP-glucose (R00289, EC 2.7.7.9). Catalysed by UTP--glucose-1-phosphate uridylyltransferase: UGP (124338633).
  UDP-glucose <=> UDP-glucuronate. UDP-glucose + H2O + 2 NAD+ <=> UDP-glucuronate + 2 NADH + 2 H+ (R00286, EC 1.1.1.22). Catalysed by UDPglucose 6-dehydrogenase: sgl (124328434).
  O-Phospho-L-serine <=> L-Serine. O-Phospho-L-serine + H2O <=> L-Serine + Orthophosphate (R00582, EC 3.1.3.3). Catalysed by phosphoserine phosphatase: aay (124343448).
  Ethanol <=> Acetaldehyde. Ethanol + NADP+ <=> Acetaldehyde + NADPH + H+ (R00746, EC 1.1.1.2). Catalysed by alcohol dehydrogenase (NADP+): 124313211, 124343715, 124343716.
  Ethanol <=> Acetaldehyde. Ethanol + NAD+ <=> Acetaldehyde + NADH + H+ (R00754, EC 1.1.1.1). Catalysed by S-(hydroxymethyl)glutathione dehydrogenase / alcohol dehydrogenase: Fdh, 124349783.
  D-Fructose <=> D-Fructose 1-phosphate. ATP + D-Fructose <=> ADP + D-Fructose 1-phosphate (R00866, EC 2.7.1.3). Catalysed by ketohexokinase: 124328892.
  D-Fructose 1-phosphate <=> Glycerone phosphate. D-Fructose 1-phosphate <=> Glycerone phosphate + D-Glyceraldehyde (R02568, EC 4.1.2.13). Catalysed by fructose-bisphosphate aldolase, class I: Ald1.
  alpha-D-Glucose <=> beta-D-Glucose (R01602, EC 5.1.3.3). Catalysed by aldose 1-epimerase: 124311991, 124344405.
  beta-D-Glucose <=> beta-D-Glucose 6-phosphate. ATP + beta-D-Glucose <=> ADP + beta-D-Glucose 6-phosphate (R01600, EC 2.7.1.1). Catalysed by hexokinase: 124349685, Hex-A (124352600).
  alpha-D-Glucose <=> alpha-D-Glucose 6-phosphate. ATP + alpha-D-Glucose <=> ADP + alpha-D-Glucose 6-phosphate (R01786, EC 2.7.1.1). Catalysed by hexokinase: 124349685, Hex-A.
  D-Glucose 1-phosphate <=> alpha-D-Glucose 6-phosphate (R00959, EC 5.4.2.2). Catalysed by phosphoglucomutase: Pgm1 (124314957); phosphoglucomutase / phosphopentomutase: Pgm2a (124327075).
  Butanoyl-CoA <=> Crotonoyl-CoA. Butanoyl-CoA + FAD <=> FADH2 + Crotonoyl-CoA (R01175, EC 1.3.8.1). Catalysed by butyryl-CoA dehydrogenase: Arc42 (124336231).
  Benzoyl phosphate <=> Benzoate. Benzoyl phosphate + H2O <=> Benzoate + Orthophosphate (R01421, EC 3.6.1.7). Catalysed by acylphosphatase: 124311170, 124311797.
  Pyridoxamine <=> Pyridoxal. Pyridoxamine + H2O + Oxygen <=> Pyridoxal + Ammonia + Hydrogen peroxide (R01710, EC 1.4.3.5). Catalysed by pyridoxamine 5'-phosphate oxidase: 124349230.
  Pyridoxine <=> Pyridoxal. Pyridoxine + Oxygen <=> Pyridoxal + Hydrogen peroxide (R01711, EC 1.4.3.5). Catalysed by pyridoxamine 5'-phosphate oxidase: 124349230.
  L-Threonine <=> Glycine. L-Threonine <=> Glycine + Acetaldehyde (R00751, EC 4.1.2.48). Catalysed by threonine aldolase: 124327466.
  (S)-Lactate <=> Pyruvate. (S)-Lactate + NAD+ <=> Pyruvate + NADH + H+ (R00703, EC 1.1.1.27). Catalysed by L-lactate dehydrogenase: 124336145, 124348458.
  6-Hydroxyhexanoic acid <=> Adipate semialdehyde. 6-Hydroxyhexanoic acid + NADP+ <=> Adipate semialdehyde + NADPH + H+ (R05231, EC 1.1.1.2). Catalysed by alcohol dehydrogenase (NADP+): 124313211, 124343715, 124343716.
  meso-2,6-Diaminoheptanedioate <=> L-Lysine. meso-2,6-Diaminoheptanedioate <=> L-Lysine + CO2 (R00451, EC 4.1.1.20). Catalysed by diaminopimelate decarboxylase: 124316301.
  3-Hydroxy-3-(4-methylpent-3-en-1-yl)glutaryl-CoA <=> 7-Methyl-3-oxo-6-octenoyl-CoA. 3-Hydroxy-3-(4-methylpent-3-en-1-yl)glutaryl-CoA <=> 7-Methyl-3-oxo-6-octenoyl-CoA + Acetate (R08090, EC 4.1.3.4). Catalysed by hydroxymethylglutaryl-CoA lyase: 124328530.
  3-Hydroxy-5-methylhex-4-enoyl-CoA <=> 5-Methyl-3-oxo-4-hexenoyl-CoA. 3-Hydroxy-5-methylhex-4-enoyl-CoA + NAD+ <=> 5-Methyl-3-oxo-4-hexenoyl-CoA + NADH + H+ (R08094, EC 1.1.1.35). Catalysed by 3-hydroxyacyl-CoA dehydrogenase: 124336826.
  O-Phospho-L-serine <=> 3-Phosphonooxypyruvate. O-Phospho-L-serine + 2-Oxoglutarate <=> 3-Phosphonooxypyruvate + L-Glutamate (R04173, EC 2.6.1.52). Catalysed by phosphoserine aminotransferase: 124310847.
  Chloroacetaldehyde <=> Chloroacetic acid. Chloroacetaldehyde + NAD+ + H2O <=> Chloroacetic acid + NADH + H+ (R05286, EC 1.2.1.3). Catalysed by aldehyde dehydrogenase (NAD+): 124326146, Aldh, 124348656, 124349347.
  trans-3-Chloro-2-propene-1-ol <=> trans-3-Chloroallyl aldehyde. trans-3-Chloro-2-propene-1-ol + NAD+ <=> trans-3-Chloroallyl aldehyde + NADH + H+ (R05233, EC 1.1.1.1). Catalysed by S-(hydroxymethyl)glutathione dehydrogenase / alcohol dehydrogenase: Fdh, 124349783.
  trans-3-Chloroallyl aldehyde <=> trans-3-Chloroacrylic acid. trans-3-Chloroallyl aldehyde + H2O <=> trans-3-Chloroacrylic acid + 2 H+ (R05237, EC 1.2.1.3). Catalysed by aldehyde dehydrogenase (NAD+): 124326146, Aldh, 124348656, 124349347.
  cis-3-Chloro-2-propene-1-ol <=> cis-3-Chloroallyl aldehyde. cis-3-Chloro-2-propene-1-ol + NAD+ <=> cis-3-Chloroallyl aldehyde + NADH + H+ (R05234, EC 1.1.1.1). Catalysed by S-(hydroxymethyl)glutathione dehydrogenase / alcohol dehydrogenase: Fdh, 124349783.
  cis-3-Chloroallyl aldehyde <=> cis-3-Chloroacrylic acid. cis-3-Chloroallyl aldehyde + H2O <=> cis-3-Chloroacrylic acid + 2 H+ (R05238, EC 1.2.1.3). Catalysed by aldehyde dehydrogenase (NAD+): 124326146, Aldh, 124348656, 124349347.
  Phenylacetaldehyde <=> Phenylacetic acid. Phenylacetaldehyde + NAD+ + H2O <=> Phenylacetic acid + NADH + H+ (R02536, EC 1.2.1.5). Catalysed by aldehyde dehydrogenase (NAD(P)+): Aldh-III.
  Phenylacetaldehyde <=> Phenylacetic acid. Phenylacetaldehyde + NADP+ + H2O <=> Phenylacetic acid + NADPH + H+ (R02537, EC 1.2.1.5). Catalysed by aldehyde dehydrogenase (NAD(P)+): Aldh-III.
  1-Hydroxymethylnaphthalene <=> 1-Naphthaldehyde. 1-Hydroxymethylnaphthalene + NAD+ <=> 1-Naphthaldehyde + NADH + H+ (R06917, EC 1.1.1.1). Catalysed by S-(hydroxymethyl)glutathione dehydrogenase / alcohol dehydrogenase: Fdh, 124349783.
  (2-Naphthyl)methanol <=> 2-Naphthaldehyde. (2-Naphthyl)methanol + NAD+ <=> 2-Naphthaldehyde + NADH + H+ (R06927, EC 1.1.1.1). Catalysed by S-(hydroxymethyl)glutathione dehydrogenase / alcohol dehydrogenase: Fdh, 124349783.

Other genes on the map
  Amacr (124341167): alpha-methylacyl-CoA racemase-like [K01796; EC 5.1.99.4]
  124326590: fucose mutarotase-like [K02431; EC 5.1.3.29]
  124344069: dihydrolipoyllysine-residue acetyltransferase component of pyruvate dehydrogenase complex-like [K13997]

This pathway is Microbial metabolism in diverse environments - Daphnia pulicaria.
KEGG pathway dpz01120
Class: Pathway map

Modules complete in this genome
  Pentose phosphate pathway (Pentose phosphate cycle) (M00004)
  Pentose phosphate pathway, oxidative phase, glucose-6P => ribulose-5P (M00006)
  Pentose phosphate pathway, non-oxidative phase, fructose-6P => ribose-5P (M00007)
